AGORA2 Bacillus atrophaeus C89: Plant polysaccharide degradation
Organism: Bacillus atrophaeus C89
8 reactions and 12 genes.

- Apigenin 7-O-beta-D-glucoside + UDP-apiose <=> Apigenin 7-O-[beta-D-apiosyl-(1->2)-beta-D-glucoside] + H+ + UDP in the cytosol. UDP-apiose:apigenin 7-O-beta-D-glucoside 2-O-beta-D-apiofuranosyltransferase, encoded by UY9_RS01680.
- Arabinotriose + 2 H2O => 3 L-arabinose in the extracellular space. arabinotriose arabinosidase (EC 3.2.1.55), encoded by (WP_003325162.1 or WP_003325183.1 or UY9_RS01130) or UY9_RS01235.
- L-arabinose + ATP <=> ADP + beta-L-Arabinose 1-phosphate in the cytosol. ATP:L-arabinose 1-phosphotransferase, encoded by WP_004429941.1 or UY9_RS10775.
- H2O + Melibiose => D-Galactose + D-glucose in the cytosol. a-galactosidase (melibiose) (EC 3.2.1.22), encoded by UY9_RS16655.
- H2O + Stachyose <=> D-Galactose + Raffinose in the cytosol. a-galactosidase (stachyose) (EC 3.2.1.22), encoded by UY9_RS16655.
- H2O + Raffinose => D-Galactose + Sucrose in the cytosol. Raffinose galactohydrolase (EC 3.2.1.22), encoded by UY9_RS16655.
- H2O + Sucrose => D-Fructose + D-glucose in the cytosol. sucrose hydrolyzing enzyme (EC 3.2.1.26), encoded by UY9_RS14520 or WP_003328000.1 or WP_003327201.1.
- Benzaldehyde cyanohydrin + Vicianose <=> H2O + (R)-Vicianin in the cytosol. Vicianin hydrolase, encoded by UY9_RS17925.